A KEGG organism pathway
Organism: Corynebacterium diphtheriae C7 (beta) (Prokaryotes > Bacteria > Actinomycetota > Corynebacterium)
Derived from the reference map by orthology, which does not show that the pathway is active here.

## Interactions and regulation (reference wiring, genes placed by orthology)
Key: -> activation, -| inhibition, => induced expression, =| repressed expression, --- binding, -+- dissociation, ..> indirect effect, -/- lost interaction, ... state change.
Orthophosphate is linked to CDC7B_0334 [senX3] (relation type not given)
CDC7B_0334 [senX3] -> CDC7B_0335 [regX3] (phosphorylation)
CDC7B_0335 [regX3] => CDC7B_0334 [senX3]
mprB -> mprA (phosphorylation)
mprA => CDC7B_0776 [pepD]
mtrB -> mtrA (phosphorylation)
mtrA => dnaA
glnD -> glnK

## Genes
CDC7B_0334: two-component system sensor histidine kinase [K07768; EC 2.7.13.3]
CDC7B_0335: two-component system response regulator [K07776]
ctaA (CDC7B_1294): cytochrome aa3 controlling protein [K02259; EC 1.17.99.9]
mprB (CDC7B_0775): two-component system sensor histidine kinase [K07653; EC 2.7.13.3]
mprA (CDC7B_0774): two-component system response regulator MprA [K07669]
CDC7B_0776: putative serine protease [K08372; EC 3.4.21.-]
mtrB (CDC7B_0649): two-component system sensor histidine kinase [K07654; EC 2.7.13.3]
mtrA (CDC7B_0648): two-component system response regulator [K07670]
dnaA (CDC7B_0001): chromosomal replication initiation protein [K02313]
CDC7B_0054: ABC transporter ATP-binding protein [K20490]
CDC7B_0053: putative membrane protein [K20491]
CDC7B_0765: putative citrate lyase [K01644; EC 4.1.3.34]
dcuB (CDC7B_1195): anaerobic C4-dicarboxylate transporter [K07792]
narG (CDC7B_0441): nitrate reductase alpha subunit [K00370; EC 1.7.5.1, 1.7.99.-]
narH (CDC7B_0440): nitrate reductase beta subunit [K00371; EC 1.7.5.1, 1.7.99.-]
narI (CDC7B_0438): Nitrate reductase gamma subunit [K00374; EC 1.7.5.1, 1.7.99.-]
narJ (CDC7B_0439): Nitrate reductase delta subunit [K00373]
uhpT (CDC7B_2244): sugar phosphate antiporter [K07784]
CDC7B_0266: hypothetical protein [K02283; EC 7.4.2.8]
CDC7B_0267: putative membrane protein [K12510]
glnD (CDC7B_1526): PII uridylyl-transferase [K00990; EC 2.7.7.59]
glnK (CDC7B_1527): nitrogen regulatory protein PII [K04751]
glnA1 (CDC7B_1641): glutamine synthetase I [K01915; EC 6.3.1.2]
glnA2 (CDC7B_1654): glutamine synthetase II [K01915; EC 6.3.1.2]
fadA (CDC7B_2109): acetyl-CoA thiolase [K00626; EC 2.3.1.9]
CDC7B_0626: hydrogenase small subunit [K06282; EC 1.12.99.6]
CDC7B_0627: putative uptake hydrogenase large subunit [K06281; EC 1.12.99.6]
glxR (CDC7B_0256): CRP/Fnr-family transcriptional regulator [K10914]
CDC7B_1872: putative cytochrome ubiquinol oxidase subunit [K00425; EC 7.1.1.7]
CDC7B_1873: putative cytochrome ubiquinol oxidase subunit [K00426; EC 7.1.1.7]
ptpA (CDC7B_1667): low molecular weight protein-tyrosine-phosphatase [K25307; EC 3.1.3.48]

This pathway is Two-component system - Corynebacterium diphtheriae C7 (beta).
KEGG pathway cds02020
Class: Environmental Information Processing > Signal transduction
